# Photosynthesis - Synechococcus sp. PCC 6312
KEGG pathway syne00195
Organism: Synechococcus sp. PCC 6312 (Prokaryotes > Bacteria > Cyanobacteriota > Synechococcus)
Genes are placed on KEGG's reference pathway by orthology. The organism may not use every step.
Class: Metabolism > Energy metabolism

Reactions:
  Plastoquinol + Oxidized plastocyanin => Plastoquinone + Reduced plastocyanin. Plastoquinol + 2 Oxidized plastocyanin + 2 H+ <=> Plastoquinone + 2 Reduced plastocyanin + 4 H+ (R03817, EC 7.1.1.6). Catalysed by cytochrome b6-f complex iron-sulfur subunit: Syn6312_0287.
  Plastoquinone + H2O => Plastoquinol + Oxygen. 2 H2O + 2 Plastoquinone + 4 hn <=> Oxygen + 2 Plastoquinol (R09503, EC 1.10.3.9). Catalysed by photosystem II P680 reaction center D1 protein: Syn6312_0235, Syn6312_0192; photosystem II P680 reaction center D2 protein: Syn6312_2477, Syn6312_2661.
  Reduced plastocyanin + Oxidized ferredoxin => Oxidized plastocyanin + Reduced ferredoxin. Reduced plastocyanin + Oxidized ferredoxin + hn <=> Oxidized plastocyanin + Reduced ferredoxin (R09542, EC 1.97.1.12). Catalysed by photosystem I P700 chlorophyll a apoprotein A1: Syn6312_2341; photosystem I P700 chlorophyll a apoprotein A2: Syn6312_2340; photosystem I iron-sulfur center: Syn6312_3105.

Other genes on the map:
  Syn6312_3070: photosystem II chlorophyll-binding protein CP47 [K02704]
  Syn6312_2476: photosystem II reaction center protein P6/CP43 [K02705]
  Syn6312_1396: cytochrome b559, alpha subunit [K02707]
  Syn6312_1397: cytochrome b559, beta subunit [K02708]
  Syn6312_1880: Photosystem II 10 kDa phosphoprotein [K02709]
  Syn6312_1874: Photosystem II reaction centre I protein (PSII 4.8 kDa protein) [K02710]
  Syn6312_1398: PsbJ [K02711]
  Syn6312_1300: Photosystem II 4 kDa reaction centre component [K02712]
  Syn6312_3068: photosystem II reaction center protein PsbM [K02714]
  Syn6312_3424: Manganese-stabilising protein / photosystem II polypeptide [K02716]
  Syn6312_0143: PsbP [K02717]
  Syn6312_3071: Photosystem II reaction centre T protein [K02718]
  Syn6312_0845: Photosystem II 12 kDa extrinsic protein (PsbU) [K02719]
  Syn6312_1894: photosystem II cytochrome PsbV2 [K02720]
  Syn6312_1895: cytochrome c-550 [K02720]
  Syn6312_1208: Photosystem II reaction centre X protein (PsbX) [K02722]
  Syn6312_3055: Photosystem II protein Y (PsbY) [K02723]
  Syn6312_0925: photosystem II core protein PsbZ [K02724]
  Syn6312_0008: photosystem II protein Psb27 [K08902]
  Syn6312_1346: photosystem II reaction center protein Psb28 [K08903]
  Syn6312_1750: PsaD [K02692]
  Syn6312_2685: Photosystem I reaction centre subunit IV / PsaE [K02693]
  Syn6312_0918: Photosystem I reaction centre subunit III [K02694]
  Syn6312_2577: photosystem I reaction center subunit VIII [K02696]
  Syn6312_0919: Photosystem I reaction centre subunit IX / PsaJ [K02697]
  Syn6312_0432: photosystem I reaction center subunit PsaK [K02698]
  Syn6312_2578: Photosystem I reaction centre subunit XI [K02699]
  Syn6312_2394: photosystem I reaction center subunit XII [K02700]
  Syn6312_3121: PsaX family [K02702]
  Syn6312_0288: Apocytochrome F, C-terminal [K02634]
  Syn6312_3601: cytochrome b subunit of the bc complex [K02635]
  Syn6312_3600: cytochrome b6/f complex subunit IV [K02637]
  Syn6312_2013: Cytochrome B6-F complex subunit 5 [K02640]
  Syn6312_1986: PetM family of cytochrome b6f complex subunit 7 [K02643]
  Syn6312_3606: PetN [K03689]
  Syn6312_0128: plastocyanin [K02638]
  Syn6312_1381: ferredoxin, (2Fe-2S) [K02639]
  Syn6312_1780: ferredoxin [K02639]
  Syn6312_0354: ferredoxin, (2Fe-2S) [K02639]
  Syn6312_1891: ferredoxin, (2Fe-2S) [K02639]
  Syn6312_3079: Oxidoreductase FAD-binding domain/Oxidoreductase NAD-binding domain/FAD binding domain/CpcD/allophycocyanin linker domain protein [K02641; EC 1.18.1.2]
  Syn6312_1893: cytochrome c, mono- and diheme variants family [K08906]
  Syn6312_1404: ATP synthase, F1 epsilon subunit [K02114]
  Syn6312_1405: ATP synthase F1 subcomplex beta subunit [K02112; EC 7.1.2.2, 7.2.2.1]
  Syn6312_1776: ATP synthase F1 subcomplex gamma subunit [K02115]
  Syn6312_2290: ATP synthase F1 subcomplex alpha subunit [K02111; EC 7.1.2.2, 7.2.2.1]
  Syn6312_2291: ATP synthase F1 subcomplex delta subunit [K02113]
  Syn6312_2292: F0F1-type ATP synthase, beta subunit [K02109]
  Syn6312_2293: F0F1-type ATP synthase, beta subunit [K02109]
  Syn6312_2294: ATP synthase F0 subcomplex C subunit [K02110]
  Syn6312_2295: F0F1-type ATP synthase, alpha subunit [K02108]

Modules complete in this genome:
  F-type ATPase, prokaryotes and chloroplasts (M00157)
  Photosystem II (M00161)
  Photosystem I (M00163)
